566551.12 (emmamglass/ProbioticsAndWomensHealth): Lipopolysaccharide biosynthesis
Organism: Cedecea davisae DSM 4568
20 reactions and 23 genes.
The model file names no subsystems; reactions are grouped by the subsystem or pathway that their identifiers have in BiGG, VMH, KEGG or MetaCyc, so a group may be only a fragment of its pathway.
The model names genes by KEGG entries, such as clap:NCTC11466_01127. These are probably homologs, not this organism's own genes.

- UDP-2,3-bis(3-hydroxytetradecanoyl)glucosamine + H2O -> Lipid X + 2 H+ + UMP in the cytosol. Udp-2,3-Diacylglucosamine Pyrophosphatase (EC 3.6.1.54), encoded by clap:NCTC11466_01127.
- UDP-2,3-bis(3-hydroxytetradecanoyl)glucosamine + Lipid X <-> Lipid A disaccharide + UDP in the cytosol. Udp-2,3-Bis(3-Hydroxytetradecanoyl)Glucosamine:2,3-Bis-(3-Hydroxytetradecanoyl)-Alpha-D-Glucosaminyl-1-Phosphate 2,3-Bis(3-Hydroxytetradecanoyl)-Glucosaminyltransferase (EC 2.4.1.182), encoded by bacc:BRDCF_p905 or clap:NCTC11466_03745.
- ATP + Lipid A disaccharide <-> ADP + H+ + Lipid IV(A) in the cytosol. Lipid-A 4'-Kinase (EC 2.7.1.130), encoded by cnt:JT31_05155 or nco:AAW31_10885.
- Lipid IV(A) + CMP-KDO <-> KDO-lipid IV(A) + CMP + H+ in the cytosol. Cmp-3-Deoxy-D-Manno-Oct-2-Ulosonate:Lipid Iva 3-Deoxy-D-Manno-Oct-2-Ulosonate Transferase (EC 2.4.99.12), encoded by cnt:JT31_12185 or hhl:Halha_2401 or hor:Hore_18890.
- CMP-KDO + KDO-lipid IV(A) <-> kdo2-lipid iva + CMP + H+ in the cytosol. Cmp-3-Deoxy-D-Manno-Oct-2-Ulosonate:(Kdo)-Lipid Iva 3-Deoxy-D-Manno-Oct-2-Ulosonate Transferase (EC 2.4.99.13), encoded by cnt:JT31_12185 or hhl:Halha_2401 or hor:Hore_18890.
- Dodecanoyl-ACP + kdo2-lipid iva <-> Lauroyl-KDO2-lipid IV(A) + ACP in the cytosol. LAUROYLACYLTRAN-RXN (EC 2.3.1.-, 2.3.1.241), encoded by rox:BV494_09835 or kmi:VW41_07930.
- kdo2-lipid a + ACP <-> Lauroyl-KDO2-lipid IV(A) + Myristoyl-ACP in the cytosol. Endotoxin Synthesis (myristoyl transferase) (EC 2.3.1.-), encoded by clap:NCTC11466_01766 or btrh:F543_17070.
- UDP-N-acetylglucosamine + H+ + HMA <-> UDP-3-O-(beta-hydroxymyristoyl)-N-acetylglucosamine + ACP in the cytosol. (R)-3-Hydroxytetradecanoly-[Acyl-Carrier-Protein]:Udp-N-Acetyl-Glucosamine 3-O-(3-Hydroxytetradecanoyl)Transferase (EC 2.3.1.129), encoded by clap:NCTC11466_03746.
- H2O + UDP-3-O-(beta-hydroxymyristoyl)-N-acetylglucosamine <-> Acetate + UDP-3-O-(beta-hydroxymyristoyl)-D-glucosamine in the cytosol. LpxC deacetylase (EC 3.5.1.108), encoded by kmi:VW41_03525.
- UDP-2,3-bis(3-hydroxytetradecanoyl)glucosamine + ACP <-> UDP-3-O-(beta-hydroxymyristoyl)-D-glucosamine + HMA in the cytosol. (3R)-3-Hydroxymyristoyl-[Acyl-Carrier Protein]:Udp-3-O-[(3R)-3-Hydroxymyristoyl]-Alpha-D-Glucosamine N-Acetyltransferase (EC 2.3.1.191), encoded by clap:NCTC11466_03748.
- Sedoheptulose7-phosphate <-> D-Glycero-D-manno-heptose7-phosphate in the cytosol. sedoheptulose 7-phosphate isomerase (EC 5.3.1.28), encoded by adi:B5T_03502 or lei:C2U54_09355.
- ATP + D-Glycero-D-manno-heptose7-phosphate <-> ADP + H+ + D-Glycero-D-manno-heptose1-7-bisphosphate in the cytosol. D-glycero-D-manno-heptose 7-phosphate kinase (EC 2.7.1.167), encoded by cen:LH86_08405.
- D-Glycero-D-manno-heptose1-7-bisphosphate + H2O <-> D-Glycero-D-manno-heptose1-phosphate + Phosphate in the cytosol. D-Glycero-Beta-D-Manno-Heptose 1,7-Bisphosphate 7-Phosphohydrolase (EC 3.1.3.82), encoded by cnt:JT31_08295.
- ATP + D-Glycero-D-manno-heptose1-phosphate -> ADP-D-glycero-D-manno-heptose + PPi in the cytosol. D-glycero-D-manno-hepose 1-phosphate adenyltransferase (EC 2.7.7.70), encoded by cen:LH86_08405.
- ADP-D-glycero-D-manno-heptose <-> ADP-L-glycero-D-manno-heptose in the cytosol. ADP-D-glycero-D-manno-heptose 6-epimerase (EC 5.1.3.20), encoded by cnt:JT31_12130.
- Sedoheptulose7-phosphate <-> (5R)-5-[(1R)-1-hydroxy-2-(phosphonatooxy)ethyl]-alpha-D-lyxopyranose in the cytosol. D-glycero-alpha-D-manno-heptose 7-phosphate aldose-ketose-isomerase (EC 5.3.1.28), encoded by adi:B5T_03502 or lei:C2U54_09355.
- (5R)-5-[(1R)-1-hydroxy-2-(phosphonatooxy)ethyl]-1-O-phosphonato-alpha-D-lyxopyranose + H2O <-> 1-O-phosphonato-D-glycero-alpha-D-manno-heptopyranose + Phosphate in the cytosol. D-Glycero-Alpha-D-Manno-Heptose 1,7-Bisphosphate 7-Phosphohydrolase (EC 3.1.3.83), encoded by cnt:JT31_08295.
- H2O + Phosphoenolpyruvate + D-Arabinose5-phosphate -> Phosphate + 3-Deoxy-D-manno-octulosonate8-phosphate in the cytosol. 2-Dehydro-3-deoxy-D-octonate-8-phosphate (EC 2.5.1.55, 4.1.2.16), encoded by cen:LH86_17380.
- 3-Deoxy-D-manno-octulosonate8-phosphate + H2O -> KDO + Phosphate in the cytosol. 3-Deoxy-Manno-Octulosonate-8-Phosphatase (EC 3.1.3.45), encoded by cnt:JT31_14750.
- CTP + KDO -> CMP-KDO + PPi + H+ in the cytosol. CTP:3-deoxy-D-manno-octulosonate cytidylyltransferase (EC 2.7.7.38), encoded by cem:LH23_12800.

Genes: clap:NCTC11466_01127, bacc:BRDCF_p905, clap:NCTC11466_03745, cnt:JT31_12185, hhl:Halha_2401, hor:Hore_18890, clap:NCTC11466_03746, rox:BV494_09835, kmi:VW41_07930, cnt:JT31_05155, nco:AAW31_10885, cnt:JT31_14750, clap:NCTC11466_01766, btrh:F543_17070, adi:B5T_03502, lei:C2U54_09355, cnt:JT31_08295, cen:LH86_08405, cen:LH86_17380, clap:NCTC11466_03748, kmi:VW41_03525, cem:LH23_12800, cnt:JT31_12130